pcSecYeast_NG (edkerk/pcSecYeastSpecies): Reactions with no subsystem (part 118 of 121)
Organism: Saccharomyces cerevisiae S288C
21536 reactions and 874 genes.

21344. r_YIL035C_peptide_translation
   1494 H2O + 747 ATP + 747 GTP + 10 Ala-tRNA(Ala) + 20 Arg-tRNA(Arg) + 19 Asn-tRNA(Asn) + 29 Asp-tRNA(Asp) + 2 Cys-tRNA(Cys) + 10 Gln-tRNA(Gln) + 25 Glu-tRNA(Glu) + 13 Gly-tRNA(Gly) + 13 His-tRNA(His) + 30 Ile-tRNA(Ile) + 32 Leu-tRNA(Leu) + 38 Lys-tRNA(Lys) + 13 Met-tRNA(Met) + 20 Phe-tRNA(Phe) + 16 Pro-tRNA(Pro) + 14 Ser-tRNA(Ser) + 17 Thr-tRNA(Thr) + 7 Trp-tRNA(Trp) + 22 Tyr-tRNA(Tyr) + 23 Val-tRNA(Val) => 1494 H+ + 1494 phosphate + 747 ADP + 747 GDP + 10 tRNA(Ala) + 20 tRNA(Arg) + 19 tRNA(Asn) + 29 tRNA(Asp) + 2 tRNA(Cys) + 10 tRNA(Gln) + 25 tRNA(Glu) + 13 tRNA(Gly) + 13 tRNA(His) + 30 tRNA(Ile) + 32 tRNA(Leu) + 38 tRNA(Lys) + 13 tRNA(Met) + 20 tRNA(Phe) + 16 tRNA(Pro) + 14 tRNA(Ser) + 17 tRNA(Thr) + 7 tRNA(Trp) + 22 tRNA(Tyr) + 23 tRNA(Val) + YIL035C_peptide  (cytoplasm)

21345. r_YIL052C_peptide_translation
   490 H2O + 245 ATP + 245 GTP + 10 Ala-tRNA(Ala) + 13 Arg-tRNA(Arg) + 4 Asn-tRNA(Asn) + Asp-tRNA(Asp) + 4 Cys-tRNA(Cys) + 6 Gln-tRNA(Gln) + 6 Glu-tRNA(Glu) + 7 Gly-tRNA(Gly) + 2 His-tRNA(His) + 6 Ile-tRNA(Ile) + 5 Leu-tRNA(Leu) + 19 Lys-tRNA(Lys) + 2 Met-tRNA(Met) + 2 Phe-tRNA(Phe) + 4 Pro-tRNA(Pro) + 8 Ser-tRNA(Ser) + 9 Thr-tRNA(Thr) + 3 Tyr-tRNA(Tyr) + 11 Val-tRNA(Val) => 490 H+ + 490 phosphate + 245 ADP + 245 GDP + 10 tRNA(Ala) + 13 tRNA(Arg) + 4 tRNA(Asn) + tRNA(Asp) + 4 tRNA(Cys) + 6 tRNA(Gln) + 6 tRNA(Glu) + 7 tRNA(Gly) + 2 tRNA(His) + 6 tRNA(Ile) + 5 tRNA(Leu) + 19 tRNA(Lys) + 2 tRNA(Met) + 2 tRNA(Phe) + 4 tRNA(Pro) + 8 tRNA(Ser) + 9 tRNA(Thr) + 3 tRNA(Tyr) + 11 tRNA(Val) + YIL052C_peptide  (cytoplasm)

21346. r_YIL069C_peptide_translation
   546 H2O + 273 ATP + 273 GTP + 13 Ala-tRNA(Ala) + 14 Arg-tRNA(Arg) + 6 Asn-tRNA(Asn) + 6 Asp-tRNA(Asp) + 5 Gln-tRNA(Gln) + 8 Glu-tRNA(Glu) + 9 Gly-tRNA(Gly) + His-tRNA(His) + 3 Ile-tRNA(Ile) + 9 Leu-tRNA(Leu) + 19 Lys-tRNA(Lys) + 2 Met-tRNA(Met) + 7 Phe-tRNA(Phe) + 3 Pro-tRNA(Pro) + 7 Ser-tRNA(Ser) + 5 Thr-tRNA(Thr) + 4 Tyr-tRNA(Tyr) + 15 Val-tRNA(Val) => 546 H+ + 546 phosphate + 273 ADP + 273 GDP + 13 tRNA(Ala) + 14 tRNA(Arg) + 6 tRNA(Asn) + 6 tRNA(Asp) + 5 tRNA(Gln) + 8 tRNA(Glu) + 9 tRNA(Gly) + tRNA(His) + 3 tRNA(Ile) + 9 tRNA(Leu) + 19 tRNA(Lys) + 2 tRNA(Met) + 7 tRNA(Phe) + 3 tRNA(Pro) + 7 tRNA(Ser) + 5 tRNA(Thr) + 4 tRNA(Tyr) + 15 tRNA(Val) + YIL069C_peptide  (cytoplasm)

21347. r_YIL075C_peptide_translation
   3786 H2O + 1893 ATP + 1893 GTP + 88 Ala-tRNA(Ala) + 33 Arg-tRNA(Arg) + 52 Asn-tRNA(Asn) + 58 Asp-tRNA(Asp) + 8 Cys-tRNA(Cys) + 31 Gln-tRNA(Gln) + 60 Glu-tRNA(Glu) + 60 Gly-tRNA(Gly) + 12 His-tRNA(His) + 55 Ile-tRNA(Ile) + 104 Leu-tRNA(Leu) + 75 Lys-tRNA(Lys) + 22 Met-tRNA(Met) + 38 Phe-tRNA(Phe) + 28 Pro-tRNA(Pro) + 68 Ser-tRNA(Ser) + 56 Thr-tRNA(Thr) + 5 Trp-tRNA(Trp) + 34 Tyr-tRNA(Tyr) + 59 Val-tRNA(Val) => 3786 H+ + 3786 phosphate + 1893 ADP + 1893 GDP + 88 tRNA(Ala) + 33 tRNA(Arg) + 52 tRNA(Asn) + 58 tRNA(Asp) + 8 tRNA(Cys) + 31 tRNA(Gln) + 60 tRNA(Glu) + 60 tRNA(Gly) + 12 tRNA(His) + 55 tRNA(Ile) + 104 tRNA(Leu) + 75 tRNA(Lys) + 22 tRNA(Met) + 38 tRNA(Phe) + 28 tRNA(Pro) + 68 tRNA(Ser) + 56 tRNA(Thr) + 5 tRNA(Trp) + 34 tRNA(Tyr) + 59 tRNA(Val) + YIL075C_peptide  (cytoplasm)

21348. r_YIL091C_peptide_translation
   2890 H2O + 1445 ATP + 1445 GTP + 23 Ala-tRNA(Ala) + 47 Arg-tRNA(Arg) + 37 Asn-tRNA(Asn) + 65 Asp-tRNA(Asp) + 3 Cys-tRNA(Cys) + 31 Gln-tRNA(Gln) + 57 Glu-tRNA(Glu) + 36 Gly-tRNA(Gly) + 18 His-tRNA(His) + 57 Ile-tRNA(Ile) + 51 Leu-tRNA(Leu) + 63 Lys-tRNA(Lys) + 10 Met-tRNA(Met) + 36 Phe-tRNA(Phe) + 25 Pro-tRNA(Pro) + 58 Ser-tRNA(Ser) + 27 Thr-tRNA(Thr) + 2 Trp-tRNA(Trp) + 35 Tyr-tRNA(Tyr) + 41 Val-tRNA(Val) => 2890 H+ + 2890 phosphate + 1445 ADP + 1445 GDP + 23 tRNA(Ala) + 47 tRNA(Arg) + 37 tRNA(Asn) + 65 tRNA(Asp) + 3 tRNA(Cys) + 31 tRNA(Gln) + 57 tRNA(Glu) + 36 tRNA(Gly) + 18 tRNA(His) + 57 tRNA(Ile) + 51 tRNA(Leu) + 63 tRNA(Lys) + 10 tRNA(Met) + 36 tRNA(Phe) + 25 tRNA(Pro) + 58 tRNA(Ser) + 27 tRNA(Thr) + 2 tRNA(Trp) + 35 tRNA(Tyr) + 41 tRNA(Val) + YIL091C_peptide  (cytoplasm)

21349. r_YIL133C_peptide_translation
   802 H2O + 401 ATP + 401 GTP + 24 Ala-tRNA(Ala) + 16 Arg-tRNA(Arg) + 5 Asn-tRNA(Asn) + 5 Asp-tRNA(Asp) + 4 Gln-tRNA(Gln) + 10 Glu-tRNA(Glu) + 13 Gly-tRNA(Gly) + 4 His-tRNA(His) + 5 Ile-tRNA(Ile) + 18 Leu-tRNA(Leu) + 26 Lys-tRNA(Lys) + 3 Met-tRNA(Met) + 9 Phe-tRNA(Phe) + 8 Pro-tRNA(Pro) + 11 Ser-tRNA(Ser) + 8 Thr-tRNA(Thr) + Trp-tRNA(Trp) + 8 Tyr-tRNA(Tyr) + 22 Val-tRNA(Val) => 802 H+ + 802 phosphate + 401 ADP + 401 GDP + 24 tRNA(Ala) + 16 tRNA(Arg) + 5 tRNA(Asn) + 5 tRNA(Asp) + 4 tRNA(Gln) + 10 tRNA(Glu) + 13 tRNA(Gly) + 4 tRNA(His) + 5 tRNA(Ile) + 18 tRNA(Leu) + 26 tRNA(Lys) + 3 tRNA(Met) + 9 tRNA(Phe) + 8 tRNA(Pro) + 11 tRNA(Ser) + 8 tRNA(Thr) + tRNA(Trp) + 8 tRNA(Tyr) + 22 tRNA(Val) + YIL133C_peptide  (cytoplasm)

21350. r_YIL148W_peptide_translation
   518 H2O + 259 ATP + 259 GTP + 5 Ala-tRNA(Ala) + 10 Arg-tRNA(Arg) + 5 Asn-tRNA(Asn) + 7 Asp-tRNA(Asp) + 5 Cys-tRNA(Cys) + 7 Gln-tRNA(Gln) + 6 Glu-tRNA(Glu) + 7 Gly-tRNA(Gly) + 2 His-tRNA(His) + 9 Ile-tRNA(Ile) + 14 Leu-tRNA(Leu) + 17 Lys-tRNA(Lys) + 2 Met-tRNA(Met) + 2 Phe-tRNA(Phe) + 6 Pro-tRNA(Pro) + 8 Ser-tRNA(Ser) + 9 Thr-tRNA(Thr) + 3 Tyr-tRNA(Tyr) + 5 Val-tRNA(Val) => 518 H+ + 518 phosphate + 259 ADP + 259 GDP + 5 tRNA(Ala) + 10 tRNA(Arg) + 5 tRNA(Asn) + 7 tRNA(Asp) + 5 tRNA(Cys) + 7 tRNA(Gln) + 6 tRNA(Glu) + 7 tRNA(Gly) + 2 tRNA(His) + 9 tRNA(Ile) + 14 tRNA(Leu) + 17 tRNA(Lys) + 2 tRNA(Met) + 2 tRNA(Phe) + 6 tRNA(Pro) + 8 tRNA(Ser) + 9 tRNA(Thr) + 3 tRNA(Tyr) + 5 tRNA(Val) + YIL148W_peptide  (cytoplasm)

21351. r_YIR012W_peptide_translation
   1730 H2O + 865 ATP + 865 GTP + 24 Ala-tRNA(Ala) + 5 Arg-tRNA(Arg) + 22 Asn-tRNA(Asn) + 27 Asp-tRNA(Asp) + 11 Cys-tRNA(Cys) + 20 Gln-tRNA(Gln) + 38 Glu-tRNA(Glu) + 37 Gly-tRNA(Gly) + 12 His-tRNA(His) + 23 Ile-tRNA(Ile) + 38 Leu-tRNA(Leu) + 18 Lys-tRNA(Lys) + 13 Met-tRNA(Met) + 20 Phe-tRNA(Phe) + 13 Pro-tRNA(Pro) + 32 Ser-tRNA(Ser) + 30 Thr-tRNA(Thr) + 8 Trp-tRNA(Trp) + 5 Tyr-tRNA(Tyr) + 36 Val-tRNA(Val) => 1730 H+ + 1730 phosphate + 865 ADP + 865 GDP + 24 tRNA(Ala) + 5 tRNA(Arg) + 22 tRNA(Asn) + 27 tRNA(Asp) + 11 tRNA(Cys) + 20 tRNA(Gln) + 38 tRNA(Glu) + 37 tRNA(Gly) + 12 tRNA(His) + 23 tRNA(Ile) + 38 tRNA(Leu) + 18 tRNA(Lys) + 13 tRNA(Met) + 20 tRNA(Phe) + 13 tRNA(Pro) + 32 tRNA(Ser) + 30 tRNA(Thr) + 8 tRNA(Trp) + 5 tRNA(Tyr) + 36 tRNA(Val) + YIR012W_peptide  (cytoplasm)

21352. r_YIR026C_peptide_translation
   1462 H2O + 731 ATP + 731 GTP + 19 Ala-tRNA(Ala) + 16 Arg-tRNA(Arg) + 16 Asn-tRNA(Asn) + 20 Asp-tRNA(Asp) + 9 Cys-tRNA(Cys) + 17 Gln-tRNA(Gln) + 24 Glu-tRNA(Glu) + 22 Gly-tRNA(Gly) + 10 His-tRNA(His) + 23 Ile-tRNA(Ile) + 28 Leu-tRNA(Leu) + 31 Lys-tRNA(Lys) + 10 Met-tRNA(Met) + 20 Phe-tRNA(Phe) + 19 Pro-tRNA(Pro) + 33 Ser-tRNA(Ser) + 12 Thr-tRNA(Thr) + 4 Trp-tRNA(Trp) + 10 Tyr-tRNA(Tyr) + 22 Val-tRNA(Val) => 1462 H+ + 1462 phosphate + 731 ADP + 731 GDP + 19 tRNA(Ala) + 16 tRNA(Arg) + 16 tRNA(Asn) + 20 tRNA(Asp) + 9 tRNA(Cys) + 17 tRNA(Gln) + 24 tRNA(Glu) + 22 tRNA(Gly) + 10 tRNA(His) + 23 tRNA(Ile) + 28 tRNA(Leu) + 31 tRNA(Lys) + 10 tRNA(Met) + 20 tRNA(Phe) + 19 tRNA(Pro) + 33 tRNA(Ser) + 12 tRNA(Thr) + 4 tRNA(Trp) + 10 tRNA(Tyr) + 22 tRNA(Val) + YIR026C_peptide  (cytoplasm)

21353. r_YJL001W_peptide_translation
   866 H2O + 433 ATP + 433 GTP + 17 Ala-tRNA(Ala) + 8 Arg-tRNA(Arg) + 8 Asn-tRNA(Asn) + 14 Asp-tRNA(Asp) + 4 Cys-tRNA(Cys) + 6 Gln-tRNA(Gln) + 12 Glu-tRNA(Glu) + 20 Gly-tRNA(Gly) + 4 His-tRNA(His) + 17 Ile-tRNA(Ile) + 14 Leu-tRNA(Leu) + 14 Lys-tRNA(Lys) + 5 Met-tRNA(Met) + 6 Phe-tRNA(Phe) + 4 Pro-tRNA(Pro) + 16 Ser-tRNA(Ser) + 17 Thr-tRNA(Thr) + 2 Trp-tRNA(Trp) + 12 Tyr-tRNA(Tyr) + 16 Val-tRNA(Val) => 866 H+ + 866 phosphate + 433 ADP + 433 GDP + 17 tRNA(Ala) + 8 tRNA(Arg) + 8 tRNA(Asn) + 14 tRNA(Asp) + 4 tRNA(Cys) + 6 tRNA(Gln) + 12 tRNA(Glu) + 20 tRNA(Gly) + 4 tRNA(His) + 17 tRNA(Ile) + 14 tRNA(Leu) + 14 tRNA(Lys) + 5 tRNA(Met) + 6 tRNA(Phe) + 4 tRNA(Pro) + 16 tRNA(Ser) + 17 tRNA(Thr) + 2 tRNA(Trp) + 12 tRNA(Tyr) + 16 tRNA(Val) + YJL001W_peptide  (cytoplasm)

21354. r_YJL010C_peptide_translation
   2670 H2O + 1335 ATP + 1335 GTP + 32 Ala-tRNA(Ala) + 38 Arg-tRNA(Arg) + 30 Asn-tRNA(Asn) + 37 Asp-tRNA(Asp) + 5 Cys-tRNA(Cys) + 28 Gln-tRNA(Gln) + 62 Glu-tRNA(Glu) + 21 Gly-tRNA(Gly) + 15 His-tRNA(His) + 40 Ile-tRNA(Ile) + 72 Leu-tRNA(Leu) + 64 Lys-tRNA(Lys) + 18 Met-tRNA(Met) + 33 Phe-tRNA(Phe) + 19 Pro-tRNA(Pro) + 51 Ser-tRNA(Ser) + 35 Thr-tRNA(Thr) + 7 Trp-tRNA(Trp) + 22 Tyr-tRNA(Tyr) + 38 Val-tRNA(Val) => 2670 H+ + 2670 phosphate + 1335 ADP + 1335 GDP + 32 tRNA(Ala) + 38 tRNA(Arg) + 30 tRNA(Asn) + 37 tRNA(Asp) + 5 tRNA(Cys) + 28 tRNA(Gln) + 62 tRNA(Glu) + 21 tRNA(Gly) + 15 tRNA(His) + 40 tRNA(Ile) + 72 tRNA(Leu) + 64 tRNA(Lys) + 18 tRNA(Met) + 33 tRNA(Phe) + 19 tRNA(Pro) + 51 tRNA(Ser) + 35 tRNA(Thr) + 7 tRNA(Trp) + 22 tRNA(Tyr) + 38 tRNA(Val) + YJL010C_peptide  (cytoplasm)

21355. r_YJL033W_peptide_translation
   3086 H2O + 1543 ATP + 1543 GTP + 53 Ala-tRNA(Ala) + 37 Arg-tRNA(Arg) + 20 Asn-tRNA(Asn) + 56 Asp-tRNA(Asp) + 5 Cys-tRNA(Cys) + 40 Gln-tRNA(Gln) + 66 Glu-tRNA(Glu) + 39 Gly-tRNA(Gly) + 16 His-tRNA(His) + 46 Ile-tRNA(Ile) + 76 Leu-tRNA(Leu) + 84 Lys-tRNA(Lys) + 19 Met-tRNA(Met) + 30 Phe-tRNA(Phe) + 28 Pro-tRNA(Pro) + 52 Ser-tRNA(Ser) + 44 Thr-tRNA(Thr) + 2 Trp-tRNA(Trp) + 18 Tyr-tRNA(Tyr) + 40 Val-tRNA(Val) => 3086 H+ + 3086 phosphate + 1543 ADP + 1543 GDP + 53 tRNA(Ala) + 37 tRNA(Arg) + 20 tRNA(Asn) + 56 tRNA(Asp) + 5 tRNA(Cys) + 40 tRNA(Gln) + 66 tRNA(Glu) + 39 tRNA(Gly) + 16 tRNA(His) + 46 tRNA(Ile) + 76 tRNA(Leu) + 84 tRNA(Lys) + 19 tRNA(Met) + 30 tRNA(Phe) + 28 tRNA(Pro) + 52 tRNA(Ser) + 44 tRNA(Thr) + 2 tRNA(Trp) + 18 tRNA(Tyr) + 40 tRNA(Val) + YJL033W_peptide  (cytoplasm)

21356. r_YJL050W_peptide_translation
   4298 H2O + 2149 ATP + 2149 GTP + 61 Ala-tRNA(Ala) + 58 Arg-tRNA(Arg) + 49 Asn-tRNA(Asn) + 66 Asp-tRNA(Asp) + 12 Cys-tRNA(Cys) + 34 Gln-tRNA(Gln) + 99 Glu-tRNA(Glu) + 59 Gly-tRNA(Gly) + 24 His-tRNA(His) + 73 Ile-tRNA(Ile) + 94 Leu-tRNA(Leu) + 91 Lys-tRNA(Lys) + 33 Met-tRNA(Met) + 42 Phe-tRNA(Phe) + 46 Pro-tRNA(Pro) + 66 Ser-tRNA(Ser) + 47 Thr-tRNA(Thr) + 8 Trp-tRNA(Trp) + 30 Tyr-tRNA(Tyr) + 82 Val-tRNA(Val) => 4298 H+ + 4298 phosphate + 2149 ADP + 2149 GDP + 61 tRNA(Ala) + 58 tRNA(Arg) + 49 tRNA(Asn) + 66 tRNA(Asp) + 12 tRNA(Cys) + 34 tRNA(Gln) + 99 tRNA(Glu) + 59 tRNA(Gly) + 24 tRNA(His) + 73 tRNA(Ile) + 94 tRNA(Leu) + 91 tRNA(Lys) + 33 tRNA(Met) + 42 tRNA(Phe) + 46 tRNA(Pro) + 66 tRNA(Ser) + 47 tRNA(Thr) + 8 tRNA(Trp) + 30 tRNA(Tyr) + 82 tRNA(Val) + YJL050W_peptide  (cytoplasm)

21357. r_YJL069C_peptide_translation
   2382 H2O + 1191 ATP + 1191 GTP + 27 Ala-tRNA(Ala) + 20 Arg-tRNA(Arg) + 43 Asn-tRNA(Asn) + 49 Asp-tRNA(Asp) + 6 Cys-tRNA(Cys) + 27 Gln-tRNA(Gln) + 39 Glu-tRNA(Glu) + 38 Gly-tRNA(Gly) + 17 His-tRNA(His) + 33 Ile-tRNA(Ile) + 53 Leu-tRNA(Leu) + 34 Lys-tRNA(Lys) + 10 Met-tRNA(Met) + 21 Phe-tRNA(Phe) + 21 Pro-tRNA(Pro) + 56 Ser-tRNA(Ser) + 42 Thr-tRNA(Thr) + 10 Trp-tRNA(Trp) + 15 Tyr-tRNA(Tyr) + 34 Val-tRNA(Val) => 2382 H+ + 2382 phosphate + 1191 ADP + 1191 GDP + 27 tRNA(Ala) + 20 tRNA(Arg) + 43 tRNA(Asn) + 49 tRNA(Asp) + 6 tRNA(Cys) + 27 tRNA(Gln) + 39 tRNA(Glu) + 38 tRNA(Gly) + 17 tRNA(His) + 33 tRNA(Ile) + 53 tRNA(Leu) + 34 tRNA(Lys) + 10 tRNA(Met) + 21 tRNA(Phe) + 21 tRNA(Pro) + 56 tRNA(Ser) + 42 tRNA(Thr) + 10 tRNA(Trp) + 15 tRNA(Tyr) + 34 tRNA(Val) + YJL069C_peptide  (cytoplasm)

21358. r_YJL109C_peptide_translation
   7082 H2O + 3541 ATP + 3541 GTP + 95 Ala-tRNA(Ala) + 69 Arg-tRNA(Arg) + 103 Asn-tRNA(Asn) + 83 Asp-tRNA(Asp) + 16 Cys-tRNA(Cys) + 48 Gln-tRNA(Gln) + 126 Glu-tRNA(Glu) + 41 Gly-tRNA(Gly) + 23 His-tRNA(His) + 141 Ile-tRNA(Ile) + 257 Leu-tRNA(Leu) + 127 Lys-tRNA(Lys) + 25 Met-tRNA(Met) + 95 Phe-tRNA(Phe) + 45 Pro-tRNA(Pro) + 187 Ser-tRNA(Ser) + 116 Thr-tRNA(Thr) + 10 Trp-tRNA(Trp) + 44 Tyr-tRNA(Tyr) + 119 Val-tRNA(Val) => 7082 H+ + 7082 phosphate + 3541 ADP + 3541 GDP + 95 tRNA(Ala) + 69 tRNA(Arg) + 103 tRNA(Asn) + 83 tRNA(Asp) + 16 tRNA(Cys) + 48 tRNA(Gln) + 126 tRNA(Glu) + 41 tRNA(Gly) + 23 tRNA(His) + 141 tRNA(Ile) + 257 tRNA(Leu) + 127 tRNA(Lys) + 25 tRNA(Met) + 95 tRNA(Phe) + 45 tRNA(Pro) + 187 tRNA(Ser) + 116 tRNA(Thr) + 10 tRNA(Trp) + 44 tRNA(Tyr) + 119 tRNA(Val) + YJL109C_peptide  (cytoplasm)

21359. r_YJL122W_peptide_translation
   706 H2O + 353 ATP + 353 GTP + 13 Ala-tRNA(Ala) + 9 Arg-tRNA(Arg) + 12 Asn-tRNA(Asn) + 8 Asp-tRNA(Asp) + 7 Gln-tRNA(Gln) + 10 Glu-tRNA(Glu) + 9 Gly-tRNA(Gly) + 3 His-tRNA(His) + 8 Ile-tRNA(Ile) + 19 Leu-tRNA(Leu) + 23 Lys-tRNA(Lys) + 3 Met-tRNA(Met) + 3 Phe-tRNA(Phe) + 6 Pro-tRNA(Pro) + 21 Ser-tRNA(Ser) + 11 Thr-tRNA(Thr) + Trp-tRNA(Trp) + 2 Tyr-tRNA(Tyr) + 8 Val-tRNA(Val) => 706 H+ + 706 phosphate + 353 ADP + 353 GDP + 13 tRNA(Ala) + 9 tRNA(Arg) + 12 tRNA(Asn) + 8 tRNA(Asp) + 7 tRNA(Gln) + 10 tRNA(Glu) + 9 tRNA(Gly) + 3 tRNA(His) + 8 tRNA(Ile) + 19 tRNA(Leu) + 23 tRNA(Lys) + 3 tRNA(Met) + 3 tRNA(Phe) + 6 tRNA(Pro) + 21 tRNA(Ser) + 11 tRNA(Thr) + tRNA(Trp) + 2 tRNA(Tyr) + 8 tRNA(Val) + YJL122W_peptide  (cytoplasm)

21360. r_YJL136C_peptide_translation
   354 H2O + 177 ATP + 177 GTP + 7 Ala-tRNA(Ala) + 7 Arg-tRNA(Arg) + 6 Asn-tRNA(Asn) + 7 Asp-tRNA(Asp) + Cys-tRNA(Cys) + 3 Gln-tRNA(Gln) + 6 Glu-tRNA(Glu) + 6 Gly-tRNA(Gly) + His-tRNA(His) + 5 Ile-tRNA(Ile) + 7 Leu-tRNA(Leu) + 5 Lys-tRNA(Lys) + 2 Met-tRNA(Met) + 2 Pro-tRNA(Pro) + 8 Ser-tRNA(Ser) + 2 Thr-tRNA(Thr) + Trp-tRNA(Trp) + 5 Tyr-tRNA(Tyr) + 7 Val-tRNA(Val) => 354 H+ + 354 phosphate + 177 ADP + 177 GDP + 7 tRNA(Ala) + 7 tRNA(Arg) + 6 tRNA(Asn) + 7 tRNA(Asp) + tRNA(Cys) + 3 tRNA(Gln) + 6 tRNA(Glu) + 6 tRNA(Gly) + tRNA(His) + 5 tRNA(Ile) + 7 tRNA(Leu) + 5 tRNA(Lys) + 2 tRNA(Met) + 2 tRNA(Pro) + 8 tRNA(Ser) + 2 tRNA(Thr) + tRNA(Trp) + 5 tRNA(Tyr) + 7 tRNA(Val) + YJL136C_peptide  (cytoplasm)

21361. r_YJL177W_peptide_translation
   742 H2O + 371 ATP + 371 GTP + 27 Ala-tRNA(Ala) + 19 Arg-tRNA(Arg) + 8 Asn-tRNA(Asn) + 3 Asp-tRNA(Asp) + 12 Gln-tRNA(Gln) + 10 Glu-tRNA(Glu) + 10 Gly-tRNA(Gly) + 4 His-tRNA(His) + 8 Ile-tRNA(Ile) + 10 Leu-tRNA(Leu) + 17 Lys-tRNA(Lys) + 2 Met-tRNA(Met) + 5 Phe-tRNA(Phe) + 5 Pro-tRNA(Pro) + 14 Ser-tRNA(Ser) + 11 Thr-tRNA(Thr) + 2 Trp-tRNA(Trp) + 6 Tyr-tRNA(Tyr) + 12 Val-tRNA(Val) => 742 H+ + 742 phosphate + 371 ADP + 371 GDP + 27 tRNA(Ala) + 19 tRNA(Arg) + 8 tRNA(Asn) + 3 tRNA(Asp) + 12 tRNA(Gln) + 10 tRNA(Glu) + 10 tRNA(Gly) + 4 tRNA(His) + 8 tRNA(Ile) + 10 tRNA(Leu) + 17 tRNA(Lys) + 2 tRNA(Met) + 5 tRNA(Phe) + 5 tRNA(Pro) + 14 tRNA(Ser) + 11 tRNA(Thr) + 2 tRNA(Trp) + 6 tRNA(Tyr) + 12 tRNA(Val) + YJL177W_peptide  (cytoplasm)

21362. r_YJL189W_peptide_translation
   210 H2O + 105 ATP + 105 GTP + 5 Ala-tRNA(Ala) + 9 Arg-tRNA(Arg) + 6 Asn-tRNA(Asn) + 4 Gln-tRNA(Gln) + 4 Ile-tRNA(Ile) + 2 Leu-tRNA(Leu) + 8 Lys-tRNA(Lys) + 4 Met-tRNA(Met) + Phe-tRNA(Phe) + 2 Pro-tRNA(Pro) + Ser-tRNA(Ser) + 3 Thr-tRNA(Thr) + 2 Trp-tRNA(Trp) + Tyr-tRNA(Tyr) => 210 H+ + 210 phosphate + 105 ADP + 105 GDP + 5 tRNA(Ala) + 9 tRNA(Arg) + 6 tRNA(Asn) + 4 tRNA(Gln) + 4 tRNA(Ile) + 2 tRNA(Leu) + 8 tRNA(Lys) + 4 tRNA(Met) + tRNA(Phe) + 2 tRNA(Pro) + tRNA(Ser) + 3 tRNA(Thr) + 2 tRNA(Trp) + tRNA(Tyr) + YJL189W_peptide  (cytoplasm)

21363. r_YJL190C_peptide_translation
   526 H2O + 263 ATP + 263 GTP + 8 Ala-tRNA(Ala) + 9 Arg-tRNA(Arg) + 7 Asn-tRNA(Asn) + 5 Asp-tRNA(Asp) + Cys-tRNA(Cys) + 5 Gln-tRNA(Gln) + 6 Glu-tRNA(Glu) + 11 Gly-tRNA(Gly) + 4 His-tRNA(His) + 13 Ile-tRNA(Ile) + 10 Leu-tRNA(Leu) + 11 Lys-tRNA(Lys) + 4 Met-tRNA(Met) + 5 Phe-tRNA(Phe) + 3 Pro-tRNA(Pro) + 8 Ser-tRNA(Ser) + 5 Thr-tRNA(Thr) + Trp-tRNA(Trp) + 4 Tyr-tRNA(Tyr) + 11 Val-tRNA(Val) => 526 H+ + 526 phosphate + 263 ADP + 263 GDP + 8 tRNA(Ala) + 9 tRNA(Arg) + 7 tRNA(Asn) + 5 tRNA(Asp) + tRNA(Cys) + 5 tRNA(Gln) + 6 tRNA(Glu) + 11 tRNA(Gly) + 4 tRNA(His) + 13 tRNA(Ile) + 10 tRNA(Leu) + 11 tRNA(Lys) + 4 tRNA(Met) + 5 tRNA(Phe) + 3 tRNA(Pro) + 8 tRNA(Ser) + 5 tRNA(Thr) + tRNA(Trp) + 4 tRNA(Tyr) + 11 tRNA(Val) + YJL190C_peptide  (cytoplasm)

21364. r_YJL191W_peptide_translation
   558 H2O + 279 ATP + 279 GTP + 18 Ala-tRNA(Ala) + 15 Arg-tRNA(Arg) + 3 Asn-tRNA(Asn) + 9 Asp-tRNA(Asp) + Cys-tRNA(Cys) + 4 Gln-tRNA(Gln) + 4 Glu-tRNA(Glu) + 15 Gly-tRNA(Gly) + 2 His-tRNA(His) + 6 Ile-tRNA(Ile) + 7 Leu-tRNA(Leu) + 9 Lys-tRNA(Lys) + 4 Met-tRNA(Met) + 3 Phe-tRNA(Phe) + 5 Pro-tRNA(Pro) + 8 Ser-tRNA(Ser) + 11 Thr-tRNA(Thr) + 2 Tyr-tRNA(Tyr) + 13 Val-tRNA(Val) => 558 H+ + 558 phosphate + 279 ADP + 279 GDP + 18 tRNA(Ala) + 15 tRNA(Arg) + 3 tRNA(Asn) + 9 tRNA(Asp) + tRNA(Cys) + 4 tRNA(Gln) + 4 tRNA(Glu) + 15 tRNA(Gly) + 2 tRNA(His) + 6 tRNA(Ile) + 7 tRNA(Leu) + 9 tRNA(Lys) + 4 tRNA(Met) + 3 tRNA(Phe) + 5 tRNA(Pro) + 8 tRNA(Ser) + 11 tRNA(Thr) + 2 tRNA(Tyr) + 13 tRNA(Val) + YJL191W_peptide  (cytoplasm)

21365. r_YJR002W_peptide_translation
   2378 H2O + 1189 ATP + 1189 GTP + 38 Ala-tRNA(Ala) + 27 Arg-tRNA(Arg) + 27 Asn-tRNA(Asn) + 60 Asp-tRNA(Asp) + Cys-tRNA(Cys) + 20 Gln-tRNA(Gln) + 80 Glu-tRNA(Glu) + 20 Gly-tRNA(Gly) + 6 His-tRNA(His) + 30 Ile-tRNA(Ile) + 47 Leu-tRNA(Leu) + 57 Lys-tRNA(Lys) + 10 Met-tRNA(Met) + 15 Phe-tRNA(Phe) + 21 Pro-tRNA(Pro) + 64 Ser-tRNA(Ser) + 24 Thr-tRNA(Thr) + 3 Trp-tRNA(Trp) + 11 Tyr-tRNA(Tyr) + 33 Val-tRNA(Val) => 2378 H+ + 2378 phosphate + 1189 ADP + 1189 GDP + 38 tRNA(Ala) + 27 tRNA(Arg) + 27 tRNA(Asn) + 60 tRNA(Asp) + tRNA(Cys) + 20 tRNA(Gln) + 80 tRNA(Glu) + 20 tRNA(Gly) + 6 tRNA(His) + 30 tRNA(Ile) + 47 tRNA(Leu) + 57 tRNA(Lys) + 10 tRNA(Met) + 15 tRNA(Phe) + 21 tRNA(Pro) + 64 tRNA(Ser) + 24 tRNA(Thr) + 3 tRNA(Trp) + 11 tRNA(Tyr) + 33 tRNA(Val) + YJR002W_peptide  (cytoplasm)

21366. r_YJR041C_peptide_translation
   4702 H2O + 2351 ATP + 2351 GTP + 62 Ala-tRNA(Ala) + 34 Arg-tRNA(Arg) + 72 Asn-tRNA(Asn) + 62 Asp-tRNA(Asp) + 22 Cys-tRNA(Cys) + 41 Gln-tRNA(Gln) + 81 Glu-tRNA(Glu) + 26 Gly-tRNA(Gly) + 31 His-tRNA(His) + 105 Ile-tRNA(Ile) + 154 Leu-tRNA(Leu) + 90 Lys-tRNA(Lys) + 20 Met-tRNA(Met) + 76 Phe-tRNA(Phe) + 31 Pro-tRNA(Pro) + 109 Ser-tRNA(Ser) + 61 Thr-tRNA(Thr) + 9 Trp-tRNA(Trp) + 41 Tyr-tRNA(Tyr) + 48 Val-tRNA(Val) => 4702 H+ + 4702 phosphate + 2351 ADP + 2351 GDP + 62 tRNA(Ala) + 34 tRNA(Arg) + 72 tRNA(Asn) + 62 tRNA(Asp) + 22 tRNA(Cys) + 41 tRNA(Gln) + 81 tRNA(Glu) + 26 tRNA(Gly) + 31 tRNA(His) + 105 tRNA(Ile) + 154 tRNA(Leu) + 90 tRNA(Lys) + 20 tRNA(Met) + 76 tRNA(Phe) + 31 tRNA(Pro) + 109 tRNA(Ser) + 61 tRNA(Thr) + 9 tRNA(Trp) + 41 tRNA(Tyr) + 48 tRNA(Val) + YJR041C_peptide  (cytoplasm)

21367. r_YJR094W_A_peptide_translation
   374 H2O + 187 ATP + 187 GTP + 11 Ala-tRNA(Ala) + 10 Arg-tRNA(Arg) + Asp-tRNA(Asp) + 5 Cys-tRNA(Cys) + 3 Gln-tRNA(Gln) + 3 Glu-tRNA(Glu) + 9 Gly-tRNA(Gly) + His-tRNA(His) + 4 Ile-tRNA(Ile) + 3 Leu-tRNA(Leu) + 11 Lys-tRNA(Lys) + 3 Met-tRNA(Met) + Phe-tRNA(Phe) + 6 Ser-tRNA(Ser) + 9 Thr-tRNA(Thr) + Trp-tRNA(Trp) + 4 Tyr-tRNA(Tyr) + 8 Val-tRNA(Val) => 374 H+ + 374 phosphate + 187 ADP + 187 GDP + 11 tRNA(Ala) + 10 tRNA(Arg) + tRNA(Asp) + 5 tRNA(Cys) + 3 tRNA(Gln) + 3 tRNA(Glu) + 9 tRNA(Gly) + tRNA(His) + 4 tRNA(Ile) + 3 tRNA(Leu) + 11 tRNA(Lys) + 3 tRNA(Met) + tRNA(Phe) + 6 tRNA(Ser) + 9 tRNA(Thr) + tRNA(Trp) + 4 tRNA(Tyr) + 8 tRNA(Val) + YJR094W_A_peptide  (cytoplasm)

21368. r_YJR123W_peptide_translation
   906 H2O + 453 ATP + 453 GTP + 24 Ala-tRNA(Ala) + 17 Arg-tRNA(Arg) + 13 Asn-tRNA(Asn) + 10 Asp-tRNA(Asp) + Cys-tRNA(Cys) + 11 Gln-tRNA(Gln) + 20 Glu-tRNA(Glu) + 10 Gly-tRNA(Gly) + 2 His-tRNA(His) + 17 Ile-tRNA(Ile) + 14 Leu-tRNA(Leu) + 15 Lys-tRNA(Lys) + 4 Met-tRNA(Met) + 7 Phe-tRNA(Phe) + 9 Pro-tRNA(Pro) + 9 Ser-tRNA(Ser) + 16 Thr-tRNA(Thr) + Trp-tRNA(Trp) + 3 Tyr-tRNA(Tyr) + 23 Val-tRNA(Val) => 906 H+ + 906 phosphate + 453 ADP + 453 GDP + 24 tRNA(Ala) + 17 tRNA(Arg) + 13 tRNA(Asn) + 10 tRNA(Asp) + tRNA(Cys) + 11 tRNA(Gln) + 20 tRNA(Glu) + 10 tRNA(Gly) + 2 tRNA(His) + 17 tRNA(Ile) + 14 tRNA(Leu) + 15 tRNA(Lys) + 4 tRNA(Met) + 7 tRNA(Phe) + 9 tRNA(Pro) + 9 tRNA(Ser) + 16 tRNA(Thr) + tRNA(Trp) + 3 tRNA(Tyr) + 23 tRNA(Val) + YJR123W_peptide  (cytoplasm)

21369. r_YJR145C_peptide_translation
   1050 H2O + 525 ATP + 525 GTP + 15 Ala-tRNA(Ala) + 22 Arg-tRNA(Arg) + 10 Asn-tRNA(Asn) + 18 Asp-tRNA(Asp) + Cys-tRNA(Cys) + 5 Gln-tRNA(Gln) + 9 Glu-tRNA(Glu) + 24 Gly-tRNA(Gly) + 10 His-tRNA(His) + 16 Ile-tRNA(Ile) + 25 Leu-tRNA(Leu) + 27 Lys-tRNA(Lys) + 4 Met-tRNA(Met) + 9 Phe-tRNA(Phe) + 12 Pro-tRNA(Pro) + 8 Ser-tRNA(Ser) + 14 Thr-tRNA(Thr) + Trp-tRNA(Trp) + 9 Tyr-tRNA(Tyr) + 23 Val-tRNA(Val) => 1050 H+ + 1050 phosphate + 525 ADP + 525 GDP + 15 tRNA(Ala) + 22 tRNA(Arg) + 10 tRNA(Asn) + 18 tRNA(Asp) + tRNA(Cys) + 5 tRNA(Gln) + 9 tRNA(Glu) + 24 tRNA(Gly) + 10 tRNA(His) + 16 tRNA(Ile) + 25 tRNA(Leu) + 27 tRNA(Lys) + 4 tRNA(Met) + 9 tRNA(Phe) + 12 tRNA(Pro) + 8 tRNA(Ser) + 14 tRNA(Thr) + tRNA(Trp) + 9 tRNA(Tyr) + 23 tRNA(Val) + YJR145C_peptide  (cytoplasm)

21370. r_YKL006W_peptide_translation
   558 H2O + 279 ATP + 279 GTP + 22 Ala-tRNA(Ala) + 11 Arg-tRNA(Arg) + 2 Asn-tRNA(Asn) + 4 Asp-tRNA(Asp) + Cys-tRNA(Cys) + 7 Gln-tRNA(Gln) + 5 Glu-tRNA(Glu) + 7 Gly-tRNA(Gly) + 8 Ile-tRNA(Ile) + 11 Leu-tRNA(Leu) + 17 Lys-tRNA(Lys) + 3 Met-tRNA(Met) + 3 Phe-tRNA(Phe) + 4 Pro-tRNA(Pro) + 7 Ser-tRNA(Ser) + 7 Thr-tRNA(Thr) + 4 Trp-tRNA(Trp) + Tyr-tRNA(Tyr) + 15 Val-tRNA(Val) => 558 H+ + 558 phosphate + 279 ADP + 279 GDP + 22 tRNA(Ala) + 11 tRNA(Arg) + 2 tRNA(Asn) + 4 tRNA(Asp) + tRNA(Cys) + 7 tRNA(Gln) + 5 tRNA(Glu) + 7 tRNA(Gly) + 8 tRNA(Ile) + 11 tRNA(Leu) + 17 tRNA(Lys) + 3 tRNA(Met) + 3 tRNA(Phe) + 4 tRNA(Pro) + 7 tRNA(Ser) + 7 tRNA(Thr) + 4 tRNA(Trp) + tRNA(Tyr) + 15 tRNA(Val) + YKL006W_peptide  (cytoplasm)

21371. r_YKL009W_peptide_translation
   950 H2O + 475 ATP + 475 GTP + 11 Ala-tRNA(Ala) + 15 Arg-tRNA(Arg) + 8 Asn-tRNA(Asn) + 13 Asp-tRNA(Asp) + 2 Cys-tRNA(Cys) + 7 Gln-tRNA(Gln) + 22 Glu-tRNA(Glu) + 12 Gly-tRNA(Gly) + 2 His-tRNA(His) + 14 Ile-tRNA(Ile) + 20 Leu-tRNA(Leu) + 23 Lys-tRNA(Lys) + 6 Met-tRNA(Met) + 7 Phe-tRNA(Phe) + 10 Pro-tRNA(Pro) + 17 Ser-tRNA(Ser) + 17 Thr-tRNA(Thr) + 2 Trp-tRNA(Trp) + 11 Tyr-tRNA(Tyr) + 18 Val-tRNA(Val) => 950 H+ + 950 phosphate + 475 ADP + 475 GDP + 11 tRNA(Ala) + 15 tRNA(Arg) + 8 tRNA(Asn) + 13 tRNA(Asp) + 2 tRNA(Cys) + 7 tRNA(Gln) + 22 tRNA(Glu) + 12 tRNA(Gly) + 2 tRNA(His) + 14 tRNA(Ile) + 20 tRNA(Leu) + 23 tRNA(Lys) + 6 tRNA(Met) + 7 tRNA(Phe) + 10 tRNA(Pro) + 17 tRNA(Ser) + 17 tRNA(Thr) + 2 tRNA(Trp) + 11 tRNA(Tyr) + 18 tRNA(Val) + YKL009W_peptide  (cytoplasm)

21372. r_YKL010C_peptide_translation
   5938 H2O + 2969 ATP + 2969 GTP + 66 Ala-tRNA(Ala) + 71 Arg-tRNA(Arg) + 73 Asn-tRNA(Asn) + 112 Asp-tRNA(Asp) + 23 Cys-tRNA(Cys) + 38 Gln-tRNA(Gln) + 128 Glu-tRNA(Glu) + 78 Gly-tRNA(Gly) + 34 His-tRNA(His) + 110 Ile-tRNA(Ile) + 167 Leu-tRNA(Leu) + 79 Lys-tRNA(Lys) + 34 Met-tRNA(Met) + 77 Phe-tRNA(Phe) + 44 Pro-tRNA(Pro) + 139 Ser-tRNA(Ser) + 78 Thr-tRNA(Thr) + 7 Trp-tRNA(Trp) + 43 Tyr-tRNA(Tyr) + 83 Val-tRNA(Val) => 5938 H+ + 5938 phosphate + 2969 ADP + 2969 GDP + 66 tRNA(Ala) + 71 tRNA(Arg) + 73 tRNA(Asn) + 112 tRNA(Asp) + 23 tRNA(Cys) + 38 tRNA(Gln) + 128 tRNA(Glu) + 78 tRNA(Gly) + 34 tRNA(His) + 110 tRNA(Ile) + 167 tRNA(Leu) + 79 tRNA(Lys) + 34 tRNA(Met) + 77 tRNA(Phe) + 44 tRNA(Pro) + 139 tRNA(Ser) + 78 tRNA(Thr) + 7 tRNA(Trp) + 43 tRNA(Tyr) + 83 tRNA(Val) + YKL010C_peptide  (cytoplasm)

21373. r_YKL014C_peptide_translation
   7062 H2O + 3531 ATP + 3531 GTP + 68 Ala-tRNA(Ala) + 64 Arg-tRNA(Arg) + 126 Asn-tRNA(Asn) + 88 Asp-tRNA(Asp) + 15 Cys-tRNA(Cys) + 57 Gln-tRNA(Gln) + 117 Glu-tRNA(Glu) + 52 Gly-tRNA(Gly) + 25 His-tRNA(His) + 152 Ile-tRNA(Ile) + 211 Leu-tRNA(Leu) + 139 Lys-tRNA(Lys) + 38 Met-tRNA(Met) + 94 Phe-tRNA(Phe) + 51 Pro-tRNA(Pro) + 173 Ser-tRNA(Ser) + 105 Thr-tRNA(Thr) + 25 Trp-tRNA(Trp) + 68 Tyr-tRNA(Tyr) + 97 Val-tRNA(Val) => 7062 H+ + 7062 phosphate + 3531 ADP + 3531 GDP + 68 tRNA(Ala) + 64 tRNA(Arg) + 126 tRNA(Asn) + 88 tRNA(Asp) + 15 tRNA(Cys) + 57 tRNA(Gln) + 117 tRNA(Glu) + 52 tRNA(Gly) + 25 tRNA(His) + 152 tRNA(Ile) + 211 tRNA(Leu) + 139 tRNA(Lys) + 38 tRNA(Met) + 94 tRNA(Phe) + 51 tRNA(Pro) + 173 tRNA(Ser) + 105 tRNA(Thr) + 25 tRNA(Trp) + 68 tRNA(Tyr) + 97 tRNA(Val) + YKL014C_peptide  (cytoplasm)

21374. r_YKL021C_peptide_translation
   1878 H2O + 939 ATP + 939 GTP + 22 Ala-tRNA(Ala) + 22 Arg-tRNA(Arg) + 23 Asn-tRNA(Asn) + 31 Asp-tRNA(Asp) + 8 Cys-tRNA(Cys) + 12 Gln-tRNA(Gln) + 35 Glu-tRNA(Glu) + 24 Gly-tRNA(Gly) + 17 His-tRNA(His) + 31 Ile-tRNA(Ile) + 42 Leu-tRNA(Leu) + 50 Lys-tRNA(Lys) + 10 Met-tRNA(Met) + 21 Phe-tRNA(Phe) + 9 Pro-tRNA(Pro) + 37 Ser-tRNA(Ser) + 27 Thr-tRNA(Thr) + 6 Trp-tRNA(Trp) + 13 Tyr-tRNA(Tyr) + 29 Val-tRNA(Val) => 1878 H+ + 1878 phosphate + 939 ADP + 939 GDP + 22 tRNA(Ala) + 22 tRNA(Arg) + 23 tRNA(Asn) + 31 tRNA(Asp) + 8 tRNA(Cys) + 12 tRNA(Gln) + 35 tRNA(Glu) + 24 tRNA(Gly) + 17 tRNA(His) + 31 tRNA(Ile) + 42 tRNA(Leu) + 50 tRNA(Lys) + 10 tRNA(Met) + 21 tRNA(Phe) + 9 tRNA(Pro) + 37 tRNA(Ser) + 27 tRNA(Thr) + 6 tRNA(Trp) + 13 tRNA(Tyr) + 29 tRNA(Val) + YKL021C_peptide  (cytoplasm)

21375. r_YKL078W_peptide_translation
   2946 H2O + 1473 ATP + 1473 GTP + 41 Ala-tRNA(Ala) + 47 Arg-tRNA(Arg) + 29 Asn-tRNA(Asn) + 35 Asp-tRNA(Asp) + 13 Cys-tRNA(Cys) + 29 Gln-tRNA(Gln) + 51 Glu-tRNA(Glu) + 42 Gly-tRNA(Gly) + 10 His-tRNA(His) + 50 Ile-tRNA(Ile) + 72 Leu-tRNA(Leu) + 55 Lys-tRNA(Lys) + 18 Met-tRNA(Met) + 25 Phe-tRNA(Phe) + 29 Pro-tRNA(Pro) + 64 Ser-tRNA(Ser) + 39 Thr-tRNA(Thr) + 5 Trp-tRNA(Trp) + 24 Tyr-tRNA(Tyr) + 58 Val-tRNA(Val) => 2946 H+ + 2946 phosphate + 1473 ADP + 1473 GDP + 41 tRNA(Ala) + 47 tRNA(Arg) + 29 tRNA(Asn) + 35 tRNA(Asp) + 13 tRNA(Cys) + 29 tRNA(Gln) + 51 tRNA(Glu) + 42 tRNA(Gly) + 10 tRNA(His) + 50 tRNA(Ile) + 72 tRNA(Leu) + 55 tRNA(Lys) + 18 tRNA(Met) + 25 tRNA(Phe) + 29 tRNA(Pro) + 64 tRNA(Ser) + 39 tRNA(Thr) + 5 tRNA(Trp) + 24 tRNA(Tyr) + 58 tRNA(Val) + YKL078W_peptide  (cytoplasm)

21376. r_YKL082C_peptide_translation
   1742 H2O + 871 ATP + 871 GTP + 28 Ala-tRNA(Ala) + 32 Arg-tRNA(Arg) + 16 Asn-tRNA(Asn) + 36 Asp-tRNA(Asp) + 21 Gln-tRNA(Gln) + 55 Glu-tRNA(Glu) + 18 Gly-tRNA(Gly) + 2 His-tRNA(His) + 21 Ile-tRNA(Ile) + 30 Leu-tRNA(Leu) + 84 Lys-tRNA(Lys) + 12 Met-tRNA(Met) + 7 Phe-tRNA(Phe) + 12 Pro-tRNA(Pro) + 29 Ser-tRNA(Ser) + 11 Thr-tRNA(Thr) + 3 Trp-tRNA(Trp) + 4 Tyr-tRNA(Tyr) + 14 Val-tRNA(Val) => 1742 H+ + 1742 phosphate + 871 ADP + 871 GDP + 28 tRNA(Ala) + 32 tRNA(Arg) + 16 tRNA(Asn) + 36 tRNA(Asp) + 21 tRNA(Gln) + 55 tRNA(Glu) + 18 tRNA(Gly) + 2 tRNA(His) + 21 tRNA(Ile) + 30 tRNA(Leu) + 84 tRNA(Lys) + 12 tRNA(Met) + 7 tRNA(Phe) + 12 tRNA(Pro) + 29 tRNA(Ser) + 11 tRNA(Thr) + 3 tRNA(Trp) + 4 tRNA(Tyr) + 14 tRNA(Val) + YKL082C_peptide  (cytoplasm)

21377. r_YKL099C_peptide_translation
   1006 H2O + 503 ATP + 503 GTP + 9 Ala-tRNA(Ala) + 21 Arg-tRNA(Arg) + 10 Asn-tRNA(Asn) + 15 Asp-tRNA(Asp) + 20 Gln-tRNA(Gln) + 18 Glu-tRNA(Glu) + 7 Gly-tRNA(Gly) + 9 His-tRNA(His) + 7 Ile-tRNA(Ile) + 22 Leu-tRNA(Leu) + 41 Lys-tRNA(Lys) + 9 Met-tRNA(Met) + 9 Phe-tRNA(Phe) + 3 Pro-tRNA(Pro) + 23 Ser-tRNA(Ser) + 11 Thr-tRNA(Thr) + Trp-tRNA(Trp) + 5 Tyr-tRNA(Tyr) + 11 Val-tRNA(Val) => 1006 H+ + 1006 phosphate + 503 ADP + 503 GDP + 9 tRNA(Ala) + 21 tRNA(Arg) + 10 tRNA(Asn) + 15 tRNA(Asp) + 20 tRNA(Gln) + 18 tRNA(Glu) + 7 tRNA(Gly) + 9 tRNA(His) + 7 tRNA(Ile) + 22 tRNA(Leu) + 41 tRNA(Lys) + 9 tRNA(Met) + 9 tRNA(Phe) + 3 tRNA(Pro) + 23 tRNA(Ser) + 11 tRNA(Thr) + tRNA(Trp) + 5 tRNA(Tyr) + 11 tRNA(Val) + YKL099C_peptide  (cytoplasm)

21378. r_YKL143W_peptide_translation
   1858 H2O + 929 ATP + 929 GTP + 24 Ala-tRNA(Ala) + 22 Arg-tRNA(Arg) + 26 Asn-tRNA(Asn) + 53 Asp-tRNA(Asp) + 20 Gln-tRNA(Gln) + 60 Glu-tRNA(Glu) + 20 Gly-tRNA(Gly) + 7 His-tRNA(His) + 19 Ile-tRNA(Ile) + 32 Leu-tRNA(Leu) + 44 Lys-tRNA(Lys) + 10 Met-tRNA(Met) + 19 Phe-tRNA(Phe) + 16 Pro-tRNA(Pro) + 37 Ser-tRNA(Ser) + 13 Thr-tRNA(Thr) + Trp-tRNA(Trp) + 16 Tyr-tRNA(Tyr) + 25 Val-tRNA(Val) => 1858 H+ + 1858 phosphate + 929 ADP + 929 GDP + 24 tRNA(Ala) + 22 tRNA(Arg) + 26 tRNA(Asn) + 53 tRNA(Asp) + 20 tRNA(Gln) + 60 tRNA(Glu) + 20 tRNA(Gly) + 7 tRNA(His) + 19 tRNA(Ile) + 32 tRNA(Leu) + 44 tRNA(Lys) + 10 tRNA(Met) + 19 tRNA(Phe) + 16 tRNA(Pro) + 37 tRNA(Ser) + 13 tRNA(Thr) + tRNA(Trp) + 16 tRNA(Tyr) + 25 tRNA(Val) + YKL143W_peptide  (cytoplasm)

21379. r_YKL145W_peptide_translation
   1874 H2O + 937 ATP + 937 GTP + 32 Ala-tRNA(Ala) + 33 Arg-tRNA(Arg) + 19 Asn-tRNA(Asn) + 40 Asp-tRNA(Asp) + 6 Cys-tRNA(Cys) + 12 Gln-tRNA(Gln) + 38 Glu-tRNA(Glu) + 36 Gly-tRNA(Gly) + 3 His-tRNA(His) + 29 Ile-tRNA(Ile) + 35 Leu-tRNA(Leu) + 36 Lys-tRNA(Lys) + 13 Met-tRNA(Met) + 14 Phe-tRNA(Phe) + 26 Pro-tRNA(Pro) + 26 Ser-tRNA(Ser) + 26 Thr-tRNA(Thr) + 3 Trp-tRNA(Trp) + 11 Tyr-tRNA(Tyr) + 30 Val-tRNA(Val) => 1874 H+ + 1874 phosphate + 937 ADP + 937 GDP + 32 tRNA(Ala) + 33 tRNA(Arg) + 19 tRNA(Asn) + 40 tRNA(Asp) + 6 tRNA(Cys) + 12 tRNA(Gln) + 38 tRNA(Glu) + 36 tRNA(Gly) + 3 tRNA(His) + 29 tRNA(Ile) + 35 tRNA(Leu) + 36 tRNA(Lys) + 13 tRNA(Met) + 14 tRNA(Phe) + 26 tRNA(Pro) + 26 tRNA(Ser) + 26 tRNA(Thr) + 3 tRNA(Trp) + 11 tRNA(Tyr) + 30 tRNA(Val) + YKL145W_peptide  (cytoplasm)

21380. r_YKL156W_peptide_translation
   334 H2O + 167 ATP + 167 GTP + 6 Ala-tRNA(Ala) + 4 Arg-tRNA(Arg) + Asn-tRNA(Asn) + 2 Asp-tRNA(Asp) + 5 Cys-tRNA(Cys) + 3 Gln-tRNA(Gln) + 3 Glu-tRNA(Glu) + 5 Gly-tRNA(Gly) + 3 His-tRNA(His) + 2 Ile-tRNA(Ile) + 9 Leu-tRNA(Leu) + 7 Lys-tRNA(Lys) + 2 Met-tRNA(Met) + 3 Phe-tRNA(Phe) + 4 Pro-tRNA(Pro) + 7 Ser-tRNA(Ser) + 10 Thr-tRNA(Thr) + Tyr-tRNA(Tyr) + 6 Val-tRNA(Val) => 334 H+ + 334 phosphate + 167 ADP + 167 GDP + 6 tRNA(Ala) + 4 tRNA(Arg) + tRNA(Asn) + 2 tRNA(Asp) + 5 tRNA(Cys) + 3 tRNA(Gln) + 3 tRNA(Glu) + 5 tRNA(Gly) + 3 tRNA(His) + 2 tRNA(Ile) + 9 tRNA(Leu) + 7 tRNA(Lys) + 2 tRNA(Met) + 3 tRNA(Phe) + 4 tRNA(Pro) + 7 tRNA(Ser) + 10 tRNA(Thr) + tRNA(Tyr) + 6 tRNA(Val) + YKL156W_peptide  (cytoplasm)

21381. r_YKL172W_peptide_translation
   1714 H2O + 857 ATP + 857 GTP + 28 Ala-tRNA(Ala) + 27 Arg-tRNA(Arg) + 14 Asn-tRNA(Asn) + 34 Asp-tRNA(Asp) + 20 Gln-tRNA(Gln) + 70 Glu-tRNA(Glu) + 16 Gly-tRNA(Gly) + 11 His-tRNA(His) + 8 Ile-tRNA(Ile) + 30 Leu-tRNA(Leu) + 70 Lys-tRNA(Lys) + 9 Met-tRNA(Met) + 12 Phe-tRNA(Phe) + 8 Pro-tRNA(Pro) + 30 Ser-tRNA(Ser) + 14 Thr-tRNA(Thr) + Trp-tRNA(Trp) + 5 Tyr-tRNA(Tyr) + 21 Val-tRNA(Val) => 1714 H+ + 1714 phosphate + 857 ADP + 857 GDP + 28 tRNA(Ala) + 27 tRNA(Arg) + 14 tRNA(Asn) + 34 tRNA(Asp) + 20 tRNA(Gln) + 70 tRNA(Glu) + 16 tRNA(Gly) + 11 tRNA(His) + 8 tRNA(Ile) + 30 tRNA(Leu) + 70 tRNA(Lys) + 9 tRNA(Met) + 12 tRNA(Phe) + 8 tRNA(Pro) + 30 tRNA(Ser) + 14 tRNA(Thr) + tRNA(Trp) + 5 tRNA(Tyr) + 21 tRNA(Val) + YKL172W_peptide  (cytoplasm)

21382. r_YKL180W_peptide_translation
   742 H2O + 371 ATP + 371 GTP + 28 Ala-tRNA(Ala) + 19 Arg-tRNA(Arg) + 8 Asn-tRNA(Asn) + 2 Asp-tRNA(Asp) + 12 Gln-tRNA(Gln) + 11 Glu-tRNA(Glu) + 10 Gly-tRNA(Gly) + 4 His-tRNA(His) + 8 Ile-tRNA(Ile) + 10 Leu-tRNA(Leu) + 17 Lys-tRNA(Lys) + 2 Met-tRNA(Met) + 5 Phe-tRNA(Phe) + 5 Pro-tRNA(Pro) + 13 Ser-tRNA(Ser) + 11 Thr-tRNA(Thr) + 2 Trp-tRNA(Trp) + 6 Tyr-tRNA(Tyr) + 12 Val-tRNA(Val) => 742 H+ + 742 phosphate + 371 ADP + 371 GDP + 28 tRNA(Ala) + 19 tRNA(Arg) + 8 tRNA(Asn) + 2 tRNA(Asp) + 12 tRNA(Gln) + 11 tRNA(Glu) + 10 tRNA(Gly) + 4 tRNA(His) + 8 tRNA(Ile) + 10 tRNA(Leu) + 17 tRNA(Lys) + 2 tRNA(Met) + 5 tRNA(Phe) + 5 tRNA(Pro) + 13 tRNA(Ser) + 11 tRNA(Thr) + 2 tRNA(Trp) + 6 tRNA(Tyr) + 12 tRNA(Val) + YKL180W_peptide  (cytoplasm)

21383. r_YKL186C_peptide_translation
   742 H2O + 371 ATP + 371 GTP + 11 Ala-tRNA(Ala) + 8 Arg-tRNA(Arg) + 23 Asn-tRNA(Asn) + 13 Asp-tRNA(Asp) + 3 Cys-tRNA(Cys) + 13 Gln-tRNA(Gln) + 2 Glu-tRNA(Glu) + 10 Gly-tRNA(Gly) + 3 His-tRNA(His) + 13 Ile-tRNA(Ile) + 12 Leu-tRNA(Leu) + 8 Lys-tRNA(Lys) + 8 Met-tRNA(Met) + 11 Phe-tRNA(Phe) + 11 Pro-tRNA(Pro) + 7 Ser-tRNA(Ser) + 12 Thr-tRNA(Thr) + 2 Trp-tRNA(Trp) + 4 Tyr-tRNA(Tyr) + 11 Val-tRNA(Val) => 742 H+ + 742 phosphate + 371 ADP + 371 GDP + 11 tRNA(Ala) + 8 tRNA(Arg) + 23 tRNA(Asn) + 13 tRNA(Asp) + 3 tRNA(Cys) + 13 tRNA(Gln) + 2 tRNA(Glu) + 10 tRNA(Gly) + 3 tRNA(His) + 13 tRNA(Ile) + 12 tRNA(Leu) + 8 tRNA(Lys) + 8 tRNA(Met) + 11 tRNA(Phe) + 11 tRNA(Pro) + 7 tRNA(Ser) + 12 tRNA(Thr) + 2 tRNA(Trp) + 4 tRNA(Tyr) + 11 tRNA(Val) + YKL186C_peptide  (cytoplasm)

21384. r_YKR024C_peptide_translation
   2974 H2O + 1487 ATP + 1487 GTP + 42 Ala-tRNA(Ala) + 40 Arg-tRNA(Arg) + 38 Asn-tRNA(Asn) + 44 Asp-tRNA(Asp) + 9 Cys-tRNA(Cys) + 25 Gln-tRNA(Gln) + 42 Glu-tRNA(Glu) + 47 Gly-tRNA(Gly) + 27 His-tRNA(His) + 45 Ile-tRNA(Ile) + 68 Leu-tRNA(Leu) + 68 Lys-tRNA(Lys) + 19 Met-tRNA(Met) + 31 Phe-tRNA(Phe) + 27 Pro-tRNA(Pro) + 62 Ser-tRNA(Ser) + 47 Thr-tRNA(Thr) + 4 Trp-tRNA(Trp) + 16 Tyr-tRNA(Tyr) + 42 Val-tRNA(Val) => 2974 H+ + 2974 phosphate + 1487 ADP + 1487 GDP + 42 tRNA(Ala) + 40 tRNA(Arg) + 38 tRNA(Asn) + 44 tRNA(Asp) + 9 tRNA(Cys) + 25 tRNA(Gln) + 42 tRNA(Glu) + 47 tRNA(Gly) + 27 tRNA(His) + 45 tRNA(Ile) + 68 tRNA(Leu) + 68 tRNA(Lys) + 19 tRNA(Met) + 31 tRNA(Phe) + 27 tRNA(Pro) + 62 tRNA(Ser) + 47 tRNA(Thr) + 4 tRNA(Trp) + 16 tRNA(Tyr) + 42 tRNA(Val) + YKR024C_peptide  (cytoplasm)

21385. r_YKR057W_peptide_translation
   354 H2O + 177 ATP + 177 GTP + 7 Ala-tRNA(Ala) + 7 Arg-tRNA(Arg) + 6 Asn-tRNA(Asn) + 7 Asp-tRNA(Asp) + Cys-tRNA(Cys) + 3 Gln-tRNA(Gln) + 6 Glu-tRNA(Glu) + 6 Gly-tRNA(Gly) + His-tRNA(His) + 4 Ile-tRNA(Ile) + 7 Leu-tRNA(Leu) + 5 Lys-tRNA(Lys) + 2 Met-tRNA(Met) + 2 Pro-tRNA(Pro) + 8 Ser-tRNA(Ser) + 2 Thr-tRNA(Thr) + Trp-tRNA(Trp) + 5 Tyr-tRNA(Tyr) + 8 Val-tRNA(Val) => 354 H+ + 354 phosphate + 177 ADP + 177 GDP + 7 tRNA(Ala) + 7 tRNA(Arg) + 6 tRNA(Asn) + 7 tRNA(Asp) + tRNA(Cys) + 3 tRNA(Gln) + 6 tRNA(Glu) + 6 tRNA(Gly) + tRNA(His) + 4 tRNA(Ile) + 7 tRNA(Leu) + 5 tRNA(Lys) + 2 tRNA(Met) + 2 tRNA(Pro) + 8 tRNA(Ser) + 2 tRNA(Thr) + tRNA(Trp) + 5 tRNA(Tyr) + 8 tRNA(Val) + YKR057W_peptide  (cytoplasm)

21386. r_YKR060W_peptide_translation
   1102 H2O + 551 ATP + 551 GTP + 7 Ala-tRNA(Ala) + 16 Arg-tRNA(Arg) + 17 Asn-tRNA(Asn) + 16 Asp-tRNA(Asp) + 4 Cys-tRNA(Cys) + 11 Gln-tRNA(Gln) + 15 Glu-tRNA(Glu) + 11 Gly-tRNA(Gly) + 6 His-tRNA(His) + 30 Ile-tRNA(Ile) + 29 Leu-tRNA(Leu) + 31 Lys-tRNA(Lys) + 6 Met-tRNA(Met) + 8 Phe-tRNA(Phe) + 12 Pro-tRNA(Pro) + 21 Ser-tRNA(Ser) + 12 Thr-tRNA(Thr) + 10 Tyr-tRNA(Tyr) + 13 Val-tRNA(Val) => 1102 H+ + 1102 phosphate + 551 ADP + 551 GDP + 7 tRNA(Ala) + 16 tRNA(Arg) + 17 tRNA(Asn) + 16 tRNA(Asp) + 4 tRNA(Cys) + 11 tRNA(Gln) + 15 tRNA(Glu) + 11 tRNA(Gly) + 6 tRNA(His) + 30 tRNA(Ile) + 29 tRNA(Leu) + 31 tRNA(Lys) + 6 tRNA(Met) + 8 tRNA(Phe) + 12 tRNA(Pro) + 21 tRNA(Ser) + 12 tRNA(Thr) + 10 tRNA(Tyr) + 13 tRNA(Val) + YKR060W_peptide  (cytoplasm)

21387. r_YKR081C_peptide_translation
   1382 H2O + 691 ATP + 691 GTP + 14 Ala-tRNA(Ala) + 17 Arg-tRNA(Arg) + 12 Asn-tRNA(Asn) + 29 Asp-tRNA(Asp) + 2 Cys-tRNA(Cys) + 15 Gln-tRNA(Gln) + 24 Glu-tRNA(Glu) + 21 Gly-tRNA(Gly) + 7 His-tRNA(His) + 17 Ile-tRNA(Ile) + 30 Leu-tRNA(Leu) + 43 Lys-tRNA(Lys) + 17 Met-tRNA(Met) + 21 Phe-tRNA(Phe) + 15 Pro-tRNA(Pro) + 19 Ser-tRNA(Ser) + 16 Thr-tRNA(Thr) + 8 Tyr-tRNA(Tyr) + 18 Val-tRNA(Val) => 1382 H+ + 1382 phosphate + 691 ADP + 691 GDP + 14 tRNA(Ala) + 17 tRNA(Arg) + 12 tRNA(Asn) + 29 tRNA(Asp) + 2 tRNA(Cys) + 15 tRNA(Gln) + 24 tRNA(Glu) + 21 tRNA(Gly) + 7 tRNA(His) + 17 tRNA(Ile) + 30 tRNA(Leu) + 43 tRNA(Lys) + 17 tRNA(Met) + 21 tRNA(Phe) + 15 tRNA(Pro) + 19 tRNA(Ser) + 16 tRNA(Thr) + 8 tRNA(Tyr) + 18 tRNA(Val) + YKR081C_peptide  (cytoplasm)

21388. r_YKR094C_peptide_translation
   518 H2O + 259 ATP + 259 GTP + 5 Ala-tRNA(Ala) + 10 Arg-tRNA(Arg) + 5 Asn-tRNA(Asn) + 7 Asp-tRNA(Asp) + 5 Cys-tRNA(Cys) + 7 Gln-tRNA(Gln) + 6 Glu-tRNA(Glu) + 7 Gly-tRNA(Gly) + 2 His-tRNA(His) + 9 Ile-tRNA(Ile) + 14 Leu-tRNA(Leu) + 17 Lys-tRNA(Lys) + 2 Met-tRNA(Met) + 2 Phe-tRNA(Phe) + 6 Pro-tRNA(Pro) + 8 Ser-tRNA(Ser) + 9 Thr-tRNA(Thr) + 3 Tyr-tRNA(Tyr) + 5 Val-tRNA(Val) => 518 H+ + 518 phosphate + 259 ADP + 259 GDP + 5 tRNA(Ala) + 10 tRNA(Arg) + 5 tRNA(Asn) + 7 tRNA(Asp) + 5 tRNA(Cys) + 7 tRNA(Gln) + 6 tRNA(Glu) + 7 tRNA(Gly) + 2 tRNA(His) + 9 tRNA(Ile) + 14 tRNA(Leu) + 17 tRNA(Lys) + 2 tRNA(Met) + 2 tRNA(Phe) + 6 tRNA(Pro) + 8 tRNA(Ser) + 9 tRNA(Thr) + 3 tRNA(Tyr) + 5 tRNA(Val) + YKR094C_peptide  (cytoplasm)

21389. r_YLL008W_peptide_translation
   3014 H2O + 1507 ATP + 1507 GTP + 48 Ala-tRNA(Ala) + 47 Arg-tRNA(Arg) + 35 Asn-tRNA(Asn) + 57 Asp-tRNA(Asp) + Cys-tRNA(Cys) + 25 Gln-tRNA(Gln) + 84 Glu-tRNA(Glu) + 46 Gly-tRNA(Gly) + 8 His-tRNA(His) + 46 Ile-tRNA(Ile) + 62 Leu-tRNA(Leu) + 81 Lys-tRNA(Lys) + 21 Met-tRNA(Met) + 24 Phe-tRNA(Phe) + 23 Pro-tRNA(Pro) + 52 Ser-tRNA(Ser) + 34 Thr-tRNA(Thr) + 3 Trp-tRNA(Trp) + 9 Tyr-tRNA(Tyr) + 47 Val-tRNA(Val) => 3014 H+ + 3014 phosphate + 1507 ADP + 1507 GDP + 48 tRNA(Ala) + 47 tRNA(Arg) + 35 tRNA(Asn) + 57 tRNA(Asp) + tRNA(Cys) + 25 tRNA(Gln) + 84 tRNA(Glu) + 46 tRNA(Gly) + 8 tRNA(His) + 46 tRNA(Ile) + 62 tRNA(Leu) + 81 tRNA(Lys) + 21 tRNA(Met) + 24 tRNA(Phe) + 23 tRNA(Pro) + 52 tRNA(Ser) + 34 tRNA(Thr) + 3 tRNA(Trp) + 9 tRNA(Tyr) + 47 tRNA(Val) + YLL008W_peptide  (cytoplasm)

21390. r_YLL011W_peptide_translation
   1962 H2O + 981 ATP + 981 GTP + 23 Ala-tRNA(Ala) + 38 Arg-tRNA(Arg) + 32 Asn-tRNA(Asn) + 37 Asp-tRNA(Asp) + 3 Cys-tRNA(Cys) + 15 Gln-tRNA(Gln) + 30 Glu-tRNA(Glu) + 23 Gly-tRNA(Gly) + 16 His-tRNA(His) + 27 Ile-tRNA(Ile) + 26 Leu-tRNA(Leu) + 46 Lys-tRNA(Lys) + 14 Met-tRNA(Met) + 17 Phe-tRNA(Phe) + 14 Pro-tRNA(Pro) + 43 Ser-tRNA(Ser) + 30 Thr-tRNA(Thr) + 7 Trp-tRNA(Trp) + 20 Tyr-tRNA(Tyr) + 29 Val-tRNA(Val) => 1962 H+ + 1962 phosphate + 981 ADP + 981 GDP + 23 tRNA(Ala) + 38 tRNA(Arg) + 32 tRNA(Asn) + 37 tRNA(Asp) + 3 tRNA(Cys) + 15 tRNA(Gln) + 30 tRNA(Glu) + 23 tRNA(Gly) + 16 tRNA(His) + 27 tRNA(Ile) + 26 tRNA(Leu) + 46 tRNA(Lys) + 14 tRNA(Met) + 17 tRNA(Phe) + 14 tRNA(Pro) + 43 tRNA(Ser) + 30 tRNA(Thr) + 7 tRNA(Trp) + 20 tRNA(Tyr) + 29 tRNA(Val) + YLL011W_peptide  (cytoplasm)